# Riboflavin metabolism (SMP0666939)

Organism: Pseudomonas aeruginosa
Category: Metabolite Pathway / Metabolic
Propagated by homology from SMP0420269

## Description
Riboflavin (vitamin B2) metabolism in bacteria encompasses both its biosynthesis and utilization as a precursor for cofactors such as flavin mononucleotide (FMN) and flavin adenine dinucleotide (FAD), which are essential for numerous redox reactions. Many bacteria synthesize riboflavin de novo via a conserved pathway starting from guanosine triphosphate (GTP) and ribulose-5-phosphate. The pathway involves key enzymes like GTP cyclohydrolase II, which converts GTP to formate and 2,5-diamino-6-ribosylamino-4(3H)-pyrimidinone-5′-phosphate, followed by further modifications to form riboflavin. Once synthesized or acquired from the environment, riboflavin is phosphorylated by riboflavin kinase to produce FMN, which can subsequently be converted into FAD by FAD synthetase. These flavin cofactors play crucial roles in bacterial metabolism, including energy production in the electron transport chain, fatty acid β-oxidation, and oxidative stress responses. Some bacteria, particularly pathogens, rely on riboflavin uptake from their host via specific riboflavin transporters, making the metabolism and acquisition of riboflavin a potential target for novel antibacterial therapies. This pathway is not only vital for bacterial survival but also contributes to the ecological nutrient cycles through flavin biosynthesis and degradation.